Cardiolipin Biosynthesis CL(18:4(6Z,9Z,12Z,15Z)/20:4(5Z,8Z,11Z,14Z)/22:5(7Z,10Z,13Z,16Z,19Z)/16:0) (PW341440)

Organism: Mus musculus
Category: Metabolic
Propagated by homology from PW251887

Description:
Cardiolipin (CL) is an important component of the inner mitochondrial membrane where it constitutes about 20% of the total lipid composition. It is essential for the optimal function of numerous enzymes that are involved in mitochondrial energy metabolism (Wikipedia). Cardiolipin biosynthesis occurs mainly in the mitochondria, but there also exists an alternative synthesis route for CDP-diacylglycerol that takes place in the endoplasmic reticulum. This second route may supplement this pathway. All membrane-localized enzymes are coloured dark green in the image. First, dihydroxyacetone phosphate (or glycerone phosphate) from glycolysis is used by the cytosolic enzyme glycerol-3-phosphate dehydrogenase [NAD(+)] to synthesize sn-glycerol 3-phosphate. Second, the mitochondrial outer membrane enzyme glycerol-3-phosphate acyltransferase esterifies an acyl-group to the sn-1 position of sn-glycerol 3-phosphate to form 1-acyl-sn-glycerol 3-phosphate (lysophosphatidic acid or LPA). Third, the enzyme 1-acyl-sn-glycerol-3-phosphate acyltransferase converts LPA into phosphatidic acid (PA or 1,2-diacyl-sn-glycerol 3-phosphate) by esterifying an acyl-group to the sn-2 position of the glycerol backbone. PA is then transferred to the inner mitochondrial membrane to continue cardiolipin synthesis. Fourth, magnesium-dependent phosphatidate cytidylyltransferase catalyzes the conversion of PA into CDP-diacylglycerol. Fifth, CDP-diacylglycerol--glycerol-3-phosphate 3-phosphatidyltransferase synthesizes phosphatidylglycerophosphate (PGP). Sixth, phosphatidylglycerophosphatase and protein-tyrosine phosphatase dephosphorylates PGP to form phosphatidylglycerol (PG). Last, cardiolipin synthase catalyzes the synthesis of cardiolipin by transferring a phosphatidyl group from a second CDP-diacylglycerol to PG. It requires a divalent metal cation cofactor.

Proteins:
Glycerol-3-phosphate dehydrogenase [NAD(+)], cytoplasmic (Gpd1, P13707); Glycerol-3-phosphate dehydrogenase [NAD(+)], cytoplasmic (Gpd1, Q5DTS5); 1-Acyl-sn-glycerol-3-phosphate acyltransferase epsilon (Agpat5, Q9D1E8); 1-acyl-sn-glycerol-3-phosphate acyltransferase epsilon (Agpat5, Q8CGN6); Phosphatidate cytidylyltransferase 2 (Cds2, Q99L43); Phosphatidate cytidylyltransferase 2 (Cds2, Q6NSU1); CDP-diacylglycerol--glycerol-3-phosphate 3-phosphatidyltransferase, mitochondrial (Pgs1, Q8BHF7); CDP-diacylglycerol--glycerol-3-phosphate 3-phosphatidyltransferase, mitochondrial (Pgs1, Q8R4R7); Phosphatidylglycerophosphatase and protein-tyrosine phosphatase 1 (Ptpmt1, Q66GT5); Phosphatidylglycerophosphatase and protein-tyrosine phosphatase 1 (Ptpmt1, Q9D622); Glycerol-3-phosphate acyltransferase; Cardiolipin synthase

Genes in the diagram:
Gpam, Crls1

Metabolites:
Arachidonyl-CoA; CDP-DG(22:5(7Z,10Z,13Z,16Z,19Z)/16:0); Coenzyme A; Cytidine monophosphate; Cytidine triphosphate; Dihydroxyacetone phosphate; Glycerol 3-phosphate; Hydrogen Ion; LysoPA(18:4(6Z,9Z,12Z,15Z)/0:0); NAD; NADH; PA(18:4(6Z,9Z,12Z,15Z)/20:4(5Z,8Z,11Z,14Z)); PG(16:0/16:0); Phosphate; Pyrophosphate; Stearidonoyl-CoA; Water

Reactions among these elements:
1. Dihydroxyacetone phosphate + NADH => Glycerol 3-phosphate + NAD; enzyme: Glycerol-3-phosphate dehydrogenase [NAD(+)], cytoplasmic (Gpd1)
2. Stearidonoyl-CoA + Glycerol 3-phosphate => Coenzyme A + LysoPA(18:4(6Z,9Z,12Z,15Z)/0:0); enzyme: Glycerol-3-phosphate acyltransferase (Gpam)
3. LysoPA(18:4(6Z,9Z,12Z,15Z)/0:0) + Arachidonyl-CoA => Coenzyme A + PA(18:4(6Z,9Z,12Z,15Z)/20:4(5Z,8Z,11Z,14Z)); enzyme: 1-Acyl-sn-glycerol-3-phosphate acyltransferase epsilon